Biosynthesis of various siderophores - Erwinia pyrifoliae Ep1/96
KEGG pathway epy00975
Organism: Erwinia pyrifoliae Ep1/96 (Prokaryotes > Bacteria > Enterobacteria > Erwinia)
Projected from a reference pathway through KEGG orthologs, so not all of it need apply to this organism.
Class: Metabolism > Biosynthesis of other secondary metabolites

Reactions
  Links L-Aspartate 4-semialdehyde and L-2,4-Diaminobutanoate. L-Glutamate + L-Aspartate 4-semialdehyde <=> 2-Oxoglutarate + L-2,4-Diaminobutanoate (R06977, EC 2.6.1.76). Catalysed by diaminobutyrate-2-oxoglutarate transaminase: dat (EpC_04500).
  Links L-2,4-Diaminobutanoate and 1,3-Diaminopropane. L-2,4-Diaminobutanoate <=> 1,3-Diaminopropane + CO2 (R07650, EC 4.1.1.86). Catalysed by L-2,4-diaminobutyrate decarboxylase: ddc (EpC_04510), EpC_32410.
  Cadaverine + FADH2 + Oxygen <=> N-Hydroxycadaverine + FAD + H2O (R13598, EC 1.14.13.-). Catalysed by putrescine/cadaverine/1,3-diaminopropane N-hydroxylase: dfoA (EpC_32420).

Other genes on the map
  EpC_04060: L-lysine 6-monooxygenase (NADPH) [K10531; EC 1.14.13.195, 1.14.13.196]
